pcyn (Chenmengpin/computational-biology): Lysine degradation
Organism: an organism or community that the file does not name
3 reactions.

1. L-lysineoxidase,peroxisomal1.4.3.14 (LYSOXp)
   H2O + L-Lysine + O2 => 6-amino-2-oxohexanoicacid + Hydrogenperoxide + Ammonium  (cytosol)

2. PPD2CSPpspontaneouscyclizationreaction (PPD2CSPp)
   6-amino-2-oxohexanoicacid => 1-piperideine-2-carboxylicacid + H2O  (cytosol)

3. delta1-piperideine-2-carboxylatereductase,perixosomal (1PPDCRp), EC 1.5.1.1, 1.5.1.21
   1-piperideine-2-carboxylicacid + H+ + Nicotinamideadeninedinucleotide-reduced => L-pipecolicacid + Nicotinamideadeninedinucleotide  (cytosol)